One subsystem of GCF_001421785 (apachecolab/GEM-Generation-Pipeline), a genome-scale metabolic model of an organism or community that the file does not name: 3 reactions and 2 genes.
The model file names no subsystems; reactions are grouped by the subsystem or pathway that their identifiers have in BiGG, VMH, KEGG or MetaCyc, so a group may be only a fragment of its pathway.

- H2O + Diphosphate => 2 Phosphate + H+ in the cytosol. Inorganic diphosphatase, encoded by WP_056422549.1.
- 47 GDP + Polyphosphate 50 => 47 GTP + Inorganic triphosphate in the cytosol. Polyphosphate utilization  GDP dependent, encoded by WP_056424809.1.
- 47 ATP + Inorganic triphosphate <=> 47 ADP + Polyphosphate 50 in the cytosol. Polyphosphate kinase  PolyP synthesis, encoded by WP_056424809.1.

Subsystem: Inorganic polyphosphates metabolism